AAA023J06_SEED_model (joshamilton/Hamilton_acI_2017): Pyrimidine metabolism
Organism: an organism or community that the file does not name
14 reactions and 8 genes.
The model file names no subsystems; reactions are grouped by the subsystem or pathway that their identifiers have in BiGG, VMH, KEGG or MetaCyc, so a group may be only a fragment of its pathway.

reaction | equation | compartment | EC | gene rule | PMID
Uracil hydro-lyase (adding D-ribose 5-phosphate) | Uracil + ribose-5-phosphate => H2O + Pseudouridine 5'-phosphate | cytosol_0 | 4.2.1.70 | unknown genes and AAA023J06_CDS_1238 | -
Cytidine-5'-monophosphate phosphohydrolase | H2O + CMP => Cytidine + H+ + Phosphate | cytosol_0 | 3.1.3.5 | AAA023J06_CDS_1139 | -
Uridine 5'-monophosphate phosphohydrolase | UMP + H2O => Uridine + H+ + Phosphate | cytosol_0 | 3.1.3.5 | AAA023J06_CDS_1139 | -
ATP:dTMP phosphotransferase | ATP + dTMP <=> dTDP + ADP | cytosol_0 | 2.7.4.9 | AAA023J06_CDS_746 | -
2'-Deoxycytidine 5'-monophosphate phosphohydrolase | dCMP + H2O => H+ + Phosphate + Deoxycytidine | cytosol_0 | 3.1.3.5 | AAA023J06_CDS_1139 | -
dCTP aminohydrolase | H+ + H2O + dCTP => dUTP + NH3 | cytosol_0 | 3.5.4.13 | AAA023J06_CDS_763 | -
dUTP nucleotidohydrolase | dUTP + H2O => PPi + dUMP | cytosol_0 | 3.6.1.23 | AAA023J06_CDS_899 | -
5'-nucleotidase (dUMP) | H2O + dUMP => Deoxyuridine + H+ + Phosphate | cytosol_0 | 3.1.3.5 | AAA023J06_CDS_1139 | -
TRDR | trdox + H+ + NADPH <=> NADP + trdrd | cytosol_0 | 1.8.1.9 | AAA023J06_CDS_781 | -
Thymidylate 5'-phosphohydrolase | H2O + dTMP => H+ + Thymidine + Phosphate | cytosol_0 | 3.1.3.5 | AAA023J06_CDS_1139 | -
Orotidine-5'-phosphate:pyrophosphate phosphoribosyltransferase | Orotate + PRPP => PPi + Orotidylic acid | cytosol_0 | 2.4.2.10 | AAA023J06_CDS_750 | -
UTP:ammonia ligase(ADP-forming) | ATP + NH3 + UTP <=> 2 H+ + Phosphate + ADP + CTP | cytosol_0 | 6.3.4.2 | AAA023J06_CDS_1006 | -
CTP aminohydrolase | H+ + H2O + CTP => NH3 + UTP | cytosol_0 | 3.5.4.13 | AAA023J06_CDS_763 | -
UTP:ammonia ligase(ADP-forming) | ATP + H2O + UTP + L-Glutamine => 2 H+ + Phosphate + L-Glutamate + ADP + CTP | cytosol_0 | 6.3.4.2 | AAA023J06_CDS_1006 | -